One subsystem of Ochrobactrum_A_rhizosphaerae_MAG_02_testmultiplegenomes (TheMEMOLab/SalmonMicrobialGenomeAtlas_SMGA), a genome-scale metabolic model of an organism or community that the file does not name: 9 reactions and 11 genes.

- N-acetyl-D-glucosamine 6-phosphate(2-) + Water => Acetate + D-Glucosamine 6-phosphate in the cytosol. N-Acetylglucosamine-6-Phosphate Deacetylase (EC 3.5.1.25), encoded by Ochrobactrum_A_rhizosphaerae_MAG_02__testmultiplegenomes.RAST.CDS.3065.
- D-Glucosamine 6-phosphate + Water => D-Fructose 6-phosphate + Ammonium in the cytosol. Glucosamine-6-Phosphate Deaminase (EC 3.5.99.6), encoded by Ochrobactrum_A_rhizosphaerae_MAG_02__testmultiplegenomes.RAST.CDS.1825 or (Ochrobactrum_A_rhizosphaerae_MAG_02__testmultiplegenomes.RAST.CDS.1574 or Ochrobactrum_A_rhizosphaerae_MAG_02__testmultiplegenomes.RAST.CDS.3790).
- D-Fructose 6-phosphate + L-glutamine => D-Glucosamine 6-phosphate + L-glutamate in the cytosol. Glutamine-Fructose-6-Phosphate Transaminase (EC 2.6.1.16), encoded by Ochrobactrum_A_rhizosphaerae_MAG_02__testmultiplegenomes.RAST.CDS.242.
- N-Acetyl-D-galactosamine 6-phosphate + Water => Acetate + D-galactosamine-6-phosphate in the cytosol. N-acetylgalactosamine-6-phosphate amidohydrolase, encoded by Ochrobactrum_A_rhizosphaerae_MAG_02__testmultiplegenomes.RAST.CDS.3065.
- N,N-diacetylchitobiose + Water <=> 2 N-acetyl-D-glucosamine in the cytosol. Hexosaminidase (EC 3.2.1.52), encoded by Ochrobactrum_A_rhizosphaerae_MAG_02__testmultiplegenomes.RAST.CDS.371.
- UDP-N-acetyl-D-mannosamine + Undecaprenyl diphospho N-acetyl-glucosamine <=> N-Acetyl-beta-D-mannosaminyl-1,4-N-acetyl-D- glucosaminyldiphosphoundecaprenol + proton + UDP in the cytosol. beta-1,4-N-acetylmannosaminyltransferase, encoded by Ochrobactrum_A_rhizosphaerae_MAG_02__testmultiplegenomes.RAST.CDS.503.
- N-Acetyl-D-glucosamine 1-phosphate + proton + UTP => Diphosphate + UDP-N-acetyl-alpha-D-glucosamine(2-) in the cytosol. UDP-N-Acetylglucosamine Diphosphorylase (EC 2.7.7.23), encoded by Ochrobactrum_A_rhizosphaerae_MAG_02__testmultiplegenomes.RAST.CDS.243 and Ochrobactrum_A_rhizosphaerae_MAG_02__testmultiplegenomes.RAST.CDS.243.
- (R)-3-Hydroxytetradecanoyl-[acyl-carrier protein] + UDP-N-acetyl-alpha-D-glucosamine(2-) <=> acyl carrier protein + UDP-3-O-(3-hydroxytetradecanoyl)-N-acetylglucosamine in the cytosol. UDP-N-acetylglucosamine acyltransferase (EC 2.3.1.129), encoded by Ochrobactrum_A_rhizosphaerae_MAG_02__testmultiplegenomes.RAST.CDS.1244 or Ochrobactrum_A_rhizosphaerae_MAG_02__testmultiplegenomes.RAST.CDS.1522.
- Phosphoenolpyruvate + UDP-N-acetyl-alpha-D-glucosamine(2-) <=> hydrogenphosphate + UDP-N-acetyl-3-O-(1-carboxyvinyl)-D-glucosamine in the cytosol. UDP-N-acetylglucosamine 1-carboxyvinyltransferase (EC 2.5.1.7), encoded by Ochrobactrum_A_rhizosphaerae_MAG_02__testmultiplegenomes.RAST.CDS.3503.

Subsystem: Aminosugar metabolism